One subsystem of EMBL GEMs Halomonas campaniensis LS21, a genome-scale metabolic model of Halomonas campaniensis LS21: 3 reactions and 6 genes.
The model file names no subsystems; reactions are grouped by the subsystem or pathway that their identifiers have in BiGG, VMH, KEGG or MetaCyc, so a group may be only a fragment of its pathway.

reaction | equation | compartment | EC | gene rule | PMID
HPA permease | H+ [periplasm] + 3 Hydroxyphenylacetic acid [periplasm] → H+ [cytosol] + 3 Hydroxyphenylacetic acid [cytosol] | several | - | WP_038482427.1 | -
HPA monooxygenase | H+ + NADH + O2 + 3 Hydroxyphenylacetic acid → H2O + NAD+ + 3-4-Dihydroxyphenylacetate | cytosol | 1.14.14.9 | WP_038479570.1 and WP_038480428.1 | -
Phenylacetic acid transport via outer membrane porin | Phenylacetic acid [extracellular space] ⇌ Phenylacetic acid [periplasm] | several | - | WP_038480504.1 or WP_038486002.1 or WP_038486062.1 | -

Genes: WP_038482427.1, WP_038479570.1, WP_038480428.1, WP_038480504.1, WP_038486002.1, WP_038486062.1

Subsystem: Aromatic Acid Breakdown